One subsystem of Serinicoccus-marinus (paromita98/RECONSTRUCTION-OF-GENOME-SCALE-METABOLIC-MODEL), a genome-scale metabolic model of Serinicoccus marinus: 6 reactions and 5 genes.

reaction | equation | compartment | EC | gene rule | PMID
acetyl-CoA:glyoxylate C-acetyltransferase (thioester-hydrolysing, carboxymethyl-forming) | H2O + Acetyl-CoA + Glyoxalate => H+ + CoA + L-Malate | cytosol | 2.3.3.9, 4.1.3.2 | NZ_CP043808_1_2013446_2014960 or NZ_CP043808_1_2113942_2115504 | -
acyl-CoA oxidase (octadecanoyl-CoA), peroxisomal | H+ + O2 + strcoa => H2O2 + (2E)-Octadecenoyl-CoA | cytosol | 1.3.3.6 | NZ_CP043808_1_1190269_1189148 or NZ_CP043808_1_2552489_2554324 or NZ_CP043808_1_3218600_3217449 | -
acyl-CoA oxidase (hexadecanoyl-CoA), peroxisomal | O2 + Palmitoyl-CoA => H2O2 + (2E)-Hexadecenoyl-CoA | cytosol | 1.3.3.6 | NZ_CP043808_1_1190269_1189148 or NZ_CP043808_1_2552489_2554324 or NZ_CP043808_1_3218600_3217449 | -
acyl-CoA oxidase | O2 + Myristoyl-CoA => H2O2 + (2E)-Tetradecenoyl-CoA | cytosol | 1.3.3.6 | NZ_CP043808_1_1190269_1189148 or NZ_CP043808_1_2552489_2554324 or NZ_CP043808_1_3218600_3217449 | -
acyl-CoA oxidase (dodecanoyl-CoA), peroxisomal | O2 + Lauroyl-CoA => H2O2 + (2E)-Dodecenoyl-CoA | cytosol | 1.3.3.6 | NZ_CP043808_1_1190269_1189148 or NZ_CP043808_1_2552489_2554324 or NZ_CP043808_1_3218600_3217449 | -
acyl-CoA oxidase (decanoyl-CoA), peroxisomal | O2 + Decanoyl-CoA => H2O2 + (2E)-Decenoyl-CoA | cytosol | 1.3.3.6 | NZ_CP043808_1_1190269_1189148 or NZ_CP043808_1_2552489_2554324 or NZ_CP043808_1_3218600_3217449 | -

Genes: NZ_CP043808_1_2013446_2014960, NZ_CP043808_1_2113942_2115504, NZ_CP043808_1_1190269_1189148, NZ_CP043808_1_2552489_2554324, NZ_CP043808_1_3218600_3217449

Subsystem: crotonyl-CoA/ethylmalonyl-CoA/hydroxybutyryl-CoA cycle (engineered)